Flavonoid biosynthesis in an organism or community that the file does not name
Subsystem of S94_minglc_871_04-11-2021 (andreas-wagner-uzh/community-assembly-2022), a genome-scale metabolic model of an organism or community that the file does not name. It holds 4 reactions.
The model file names no subsystems; reactions are grouped by the subsystem or pathway that their identifiers have in BiGG, VMH, KEGG or MetaCyc, so a group may be only a fragment of its pathway.

reaction | equation | compartment | EC | gene rule | PMID
R02442: flavonoid,NADPH:oxygen oxidoreductase (3'-hydroxylating) | NADPH + O2 + H+ + Naringenin → H2O + NADP + Eriodictyol | cytosol | - | - | -
R07991: rxn07781 | Eriodictyol chalcone → Eriodictyol | cytosol | - | - | -
R07992: rxn07782 | Homoeriodictyol chalcone → Homoeriodictyol | cytosol | - | - | -
R03636: leucocyanidin:NADP+ 4-oxidoreductase | NADPH + H+ + Taxifolin → NADP + Resivit | cytosol | - | - | -